AGORA2 Haemophilus influenzae PittAA: Pyrimidine catabolism
Organism: Haemophilus influenzae PittAA
12 reactions and 7 genes.
Reactions are grouped by the subsystem they have in other AGORA2 strains.

1. Cytosine Deaminase, EC 3.5.4.1
   cytosine + H2O + H+ -> Ammonium + uracil  (cytoplasm)
   Genes: CGSHIAA_RS05915

2. Pyrimidine-Nucleoside Phosphorylase (Uracil), EC 2.4.2.2, 2.4.2.3
   phosphate + Uridine <-> alpha-D-Ribose 1-phosphate + uracil  (cytoplasm)
   Genes: CGSHIAA_RS03860

3. DUTP Diphosphatase, EC 3.6.1.-, 3.6.1.23, 3.6.1.9
   dUTP + H2O -> dUMP + H+ + Diphosphate  (cytoplasm)
   Genes: CGSHIAA_RS08680

4. 5-Nucleotidase (dUMP), EC 3.1.3.5, 3.1.3.89
   dUMP + H2O -> Deoxyuridine + phosphate  (cytoplasm)
   Genes: CGSHIAA_RS01695 or CGSHIAA_RS02070

5. 5-Methylcytosine aminohydrolase, EC 3.5.4.1
   5-Methylcytosine + H2O + H+ -> Ammonium + Thymine  (cytoplasm)
   Genes: CGSHIAA_RS05915

6. 5-Nucleotidase (dCMP), EC 3.1.3.5, 3.1.3.89
   dCMP + H2O -> Deoxycytidine + phosphate  (cytoplasm)
   Genes: CGSHIAA_RS01695

7. Deoxycytidine Deaminase, EC 3.5.4.5
   Deoxycytidine + H2O + H+ -> Deoxyuridine + Ammonium  (cytoplasm)
   Genes: CGSHIAA_RS07725

8. 5-Nucleotidase (CMP), EC 3.1.3.5, 3.1.3.91
   CMP + H2O -> Cytidine + phosphate  (cytoplasm)
   Genes: CGSHIAA_RS01695

9. Cytidine Deaminase, EC 3.5.4.5
   Cytidine + H2O + H+ -> Ammonium + Uridine  (cytoplasm)
   Genes: CGSHIAA_RS07725

10. 5-Nucleotidase (dTMP), EC 3.1.3.35, 3.1.3.5, 3.1.3.89
   dTMP + H2O -> phosphate + Thymidine  (cytoplasm)
   Genes: CGSHIAA_RS01695

11. P1,P4-Bis(5-nucleosyl)-tetraphosphate nucleotidohydrolase, EC 3.6.1.17
   H2O + P1,P4-Bis(5-uridyl) tetraphosphate; UppppU <-> 2 H+ + UMP + UTP  (cytoplasm)
   Genes: CGSHIAA_RS08650

12. 5-Nucleotidase (UMP), EC 3.1.3.5
   H2O + UMP -> phosphate + Uridine  (cytoplasm)
   Genes: CGSHIAA_RS01695

Genes: CGSHIAA_RS05915, CGSHIAA_RS07725, CGSHIAA_RS08680, CGSHIAA_RS01695, CGSHIAA_RS02070, CGSHIAA_RS03860, CGSHIAA_RS08650